One subsystem of Path2Models BMID000000142795, a genome-scale metabolic model of Candidatus Kinetoplastibacterium crithidii TCC036E: 6 reactions and 3 genes.
The model assigns no subsystems; reactions are grouped by the KEGG pathway of their KEGG reaction, so a group may be only a fragment of its pathway. Arrows are two-way because the pipeline did not curate directions.

reaction | equation | compartment | EC | gene rule | PMID
D-fructose-1,6-bisphosphate D-glyceraldehyde-3-phosphate-lyase (glycerone-phosphate-forming) | D-fructofuranose 1,6-bisphosphate(4-) ⇌ D-glyceraldehyde 3-phosphate + glycerone phosphate | intracellular | 4.1.2.13 | CDEE_0356 | -
D-glyceraldehyde-3-phosphate aldose-ketose-isomerase | glycerone phosphate ⇌ D-glyceraldehyde 3-phosphate | intracellular | 5.3.1.1 | CDEE_0812 | -
D-Fructose 1-phosphate D-glyceraldehyde-3-phosphate-lyase | D-glyceraldehyde + glycerone phosphate ⇌ D-fructofuranose 1-phosphate(2-) | intracellular | 4.1.2.13 | CDEE_0356 | -
D-Fructose-1,6-bisphosphate 1-phosphohydrolase | H2O + D-fructofuranose 1,6-bisphosphate(4-) ⇌ beta-D-fructofuranose 6-phosphate(2-) + phosphate | intracellular | 3.1.3.11 | CDEE_0639 | -
ATP:D-fructose-6-phosphate 1-phosphotransferase | H(+) + D-fructofuranose 1,6-bisphosphate(4-) + ADP ⇌ ATP + beta-D-fructofuranose 6-phosphate(2-) | intracellular | 2.7.1.11 | CDEE_0639 | -
diphosphate:D-fructose-6-phosphate 1-phosphotransferase | H(+) + D-fructofuranose 1,6-bisphosphate(4-) + phosphate ⇌ diphosphate(3-) + beta-D-fructofuranose 6-phosphate(2-) | intracellular | 2.7.1.90 | CDEE_0639 | -

Subsystem: Fructose and mannose metabolism